Model Exported from COBRA Toolbox (linnsandvik/Supplementary-data-Master-thesis): Sulfur Metabolism (part 6 of 7)
Organism: Bacillus subtilis subsp. subtilis str. 168
1742 reactions and 1146 genes.

1102. cytochrome-c reductase (menaquinol 7: 3 protons) (rxn10044), EC 1.10.2.2
   C00080 [cytoplasm] + C00828 [cytoplasm] + 2 C00125 [cytoplasm] <-> 3 C00080 [extracellular] + cpd11606 [cytoplasm] + 2 C00126 [cytoplasm]
   Genes: qcrC [BSU22540] and qcrB [BSU22550] and qcrA [BSU22560]

1103. manganese transport in via proton symport (rxn05618), EC 2.A.55.-.-
   C00034 [extracellular] + C00080 [extracellular] -> C00080 [cytoplasm] + C00034 [cytoplasm]
   Genes: mntH [BSU04360]

1104. menaquinol oxidase (7:1 protons) (rxn10045)
   2 C00080 [cytoplasm] + 0.5 C00007 [cytoplasm] + C00828 [cytoplasm] -> 2 C00080 [extracellular] + C00001 [cytoplasm] + cpd11606 [cytoplasm]
   Genes: (ythA [BSU30710] and ythB [BSU30720]) or (cydB [BSU38750] and cydA [BSU38760])

1105. isocitrate hydro-lyase (R01900)
   C00311 <-> C00001 + C00417  (cytoplasm)
   Genes: citB [BSU18000]

1106. L-methionine:oxidized-thioredoxin S-oxidoreductase (R02025)
   C00001 + C00073 + C00343 <-> C00342 + C02989  (cytoplasm)
   Genes: msrA [BSU21690]

1107. 2'-Deoxycytidine diphosphate:oxidized-thioredoxin 2'-oxidoreductase (R02024)
   C00112 + C00342 -> C00001 + C00705 + C00343  (cytoplasm)
   Genes: (nrdE [BSU17380] and nrdF [BSU17390] and nrdI [BSU17370]) or (nrdE [BSU17380] and nrdF [BSU17390] and nrdFB [BSU20040] and nrdEB [BSU20060] and nrdI [BSU17370])

1108. (S)-3-Hydroxy-3-methylglutaryl-CoA hydro-lyase (R02085)
   C00356 <-> C00001 + C03231  (cytoplasm)
   Genes: ldeF [BSU18220]

1109. 5'-nucleotidase (dUMP) (R02102)
   C00001 + C00365 -> C00009 + C00080 + C00526  (cytoplasm)

1110. menauinol oxidase (7:2 protons) (rxn10046)
   4 C00080 [cytoplasm] + 0.5 C00007 [cytoplasm] + C00828 [cytoplasm] -> 4 C00080 [extracellular] + C00001 [cytoplasm] + cpd11606 [cytoplasm]
   Genes: qoxD [BSU38140] and qoxC [BSU38150] and qoxB [BSU38160] and qoxA [BSU38170]

1111. 4-imidazolone-5-propanoate amidohydrolase (R02288)
   C00001 + C03680 -> C00439  (cytoplasm)
   Genes: hutI [BSU39370]

1112. Nicotinamide ribonucleotide phosphohydrolase (R02323)
   C00001 + C00455 -> C00009 + C00080 + C03150  (cytoplasm)
   Genes: yfkN [BSU07840] or pynN [BSU07330]

1113. anteisopentadecanoyl-lipoteichoic acid synthesis (n=24), unlinked, D-alanine substituted (rxn10323)
   C00080 + 24 C00002 + 24 C00133 + cpd15753 -> 24 C00013 + 24 C00020 + cpd15780  (cytoplasm)
   Genes: tagV [BSU35520]

1114. palmitoyl-lysylphosphatidylglycerol synthesis (rxn10325)
   C00080 + C00002 + C00047 + cpd15538 -> C00013 + C00020 + cpd15782  (cytoplasm)

1115. myristoyl-lysylphosphatidylglycerol synthesis (rxn10326)
   C00080 + C00002 + C00047 + cpd15536 -> C00013 + C00020 + cpd15783  (cytoplasm)

1116. stearoyl-lysylphosphatidylglycerol synthesis (rxn10327)
   C00080 + C00002 + C00047 + cpd15540 -> C00013 + C00020 + cpd15784  (cytoplasm)

1117. isoheptadecanoyl-lysylphosphatidylglycerol synthesis (rxn10328)
   C00080 + C00002 + C00047 + cpd15722 -> C00013 + C00020 + cpd15785  (cytoplasm)

1118. anteisoheptadecanoyl-lysylphosphatidylglycerol synthesis (rxn10329)
   C00080 + C00002 + C00047 + cpd15723 -> C00013 + C00020 + cpd15786  (cytoplasm)

1119. isotetradecanoyl-lysylphosphatidylglycerol synthesis (rxn10330)
   C00080 + C00002 + C00047 + cpd15724 -> C00013 + C00020 + cpd15787  (cytoplasm)

1120. isopentadecanoyl-lysylphosphatidylglycerol synthesis (rxn10331)
   C00080 + C00002 + C00047 + cpd15725 -> C00013 + C00020 + cpd15788  (cytoplasm)

1121. anteisopentadecanoyl-lysylphosphatidylglycerol synthesis (rxn10332)
   C00080 + C00002 + C00047 + cpd15726 -> C00013 + C00020 + cpd15789  (cytoplasm)

1122. isohexadecanoyl-lysylphosphatidylglycerol synthesis (rxn10333)
   C00080 + C00002 + C00047 + cpd15727 -> C00013 + C00020 + cpd15790  (cytoplasm)

1123. N-Acetyl-D-Galactosamine transport in via proton symport (rxn11397)
   C00080 [extracellular] + cpd15585 [extracellular] <-> C00080 [cytoplasm] + cpd15585 [cytoplasm]

1124. meso-Tartrate transport in via proton symport (rxn11398)
   2 C00080 [extracellular] + C00552 [extracellular] <-> 2 C00080 [cytoplasm] + C00552 [cytoplasm]

1125. L-Gulonolactone transport in via proton symport (rxn11399)
   C00080 [extracellular] + C01040 [extracellular] <-> C00080 [cytoplasm] + C01040 [cytoplasm]

1126. 2',3'-Cyclic AMP transport in via proton symport (rxn11400)
   C00080 [extracellular] + C02353 [extracellular] <-> C00080 [cytoplasm] + C02353 [cytoplasm]

1127. 2',3'-Cyclic AMP 3'-nucleotidohydrolase (R03537)
   C00001 + C02353 -> C01367  (cytoplasm)
   Genes: yfkN [BSU07840]

1128. 2',3'-Cyclic CMP transport in via proton symport (rxn11401)
   C00080 [extracellular] + C02354 [extracellular] <-> C00080 [cytoplasm] + C02354 [cytoplasm]

1129. 2',3'-Cyclic CMP 3'-nucleotidohydrolase (R03929)
   C00001 + C02354 -> C05822  (cytoplasm)
   Genes: yfkN [BSU07840]

1130. 2',3'-Cyclic UMP transport in via proton symport (rxn11402)
   C00080 [extracellular] + C02355 [extracellular] <-> C00080 [cytoplasm] + C02355 [cytoplasm]

1131. 2',3'-Cyclic UMP 3'-nucleotidohydrolase (R03538)
   C00001 + C02355 -> C01368  (cytoplasm)
   Genes: yfkN [BSU07840]

1132. Uridine 2'-phosphate transport in via proton symport (rxn11403)
   C00080 [extracellular] + C03031 [extracellular] <-> C00080 [cytoplasm] + C03031 [cytoplasm]

1133. Methyl beta-D-galactoside transport in via proton symport (rxn11404)
   C00080 [extracellular] + C03619 [extracellular] <-> C00080 [cytoplasm] + C03619 [cytoplasm]

1134. L-Threonine phosphate transport in via proton symport (rxn11407)
   C00080 [extracellular] + C12147 [extracellular] <-> C00080 [cytoplasm] + C12147 [cytoplasm]

1135. Phenylacetaldehyde transport in via proton symport (rxn11408)
   C00080 [extracellular] + C00601 [extracellular] <-> C00080 [cytoplasm] + C00601 [cytoplasm]

1136. Carbamoyl phosphate transport in via proton symport (rxn12519)
   2 C00080 [extracellular] + C00169 [extracellular] <-> 2 C00080 [cytoplasm] + C00169 [cytoplasm]

1137. T00001
   C00080 [extracellular] + C00079 [extracellular] <-> C00080 [cytoplasm] + C00079 [cytoplasm]

1138. L-Phenylalanine:tRNA(Ala) ligase (AMP-forming) (R03660)
   C00002 + C00079 + C01648 -> C00013 + C00020 + C03511  (cytoplasm)
   Genes: pheT [BSU28630] and pheS [BSU28640]

1139. phospho-L-threonine phosphatase (periplasmic) (rxn09212)
   C00001 + C12147 -> C00009 + C00080 + C00188  (cytoplasm)

1140. L-threonine ammonia-lyase (R00996)
   C00188 -> C00014 + C00109  (cytoplasm)
   Genes: ilvA [BSU21770]

1141. L-Threonine:tRNA(Thr) ligase (AMP-forming) (R03663)
   C00002 + C00188 + C01651 -> C00013 + C00020 + C02992  (cytoplasm)
   Genes: thrS [BSU28950] or thrZ [BSU37560]

1142. NG,NG-Dimethyl-L-arginine dimethylamidohydrolase (R02513)
   C00001 + C03626 -> C00327 + C00543  (cytoplasm)
   Genes: ddaH [BSU13020]

1143. Phenethylamine:oxygen oxidoreductase (deaminating) (R02613)
   C00001 + C00007 + C05332 -> C00014 + C00027 + C00601  (cytoplasm)

1144. Xanthosine 5'-phosphate phosphohydrolase (R02719)
   C00001 + C00655 -> C00009 + C00080 + C01762  (cytoplasm)
   Genes: yfkN [BSU07840] or pynN [BSU07330]

1145. N-Succinyl-LL-2,6-diaminoheptanedioate amidohydrolase (R02734)
   C00001 + C04421 <-> C00042 + C00666  (cytoplasm)
   Genes: ytjP [BSU29980] or sndA [BSU29290] or sndB [BSU39470]

1146. LL-2,6-Diaminoheptanedioate 2-epimerase (R02735)
   C00666 <-> C00680  (cytoplasm)
   Genes: dapF [BSU32170]

1147. UDP-N-acetylmuramoyl-L-alanyl-D-glutamate:meso-2,6- (R02788)
   C00002 + C00680 + C00692 -> C00009 + C00080 + C00008 + C04877  (cytoplasm)
   Genes: murE [BSU15180]

1148. 4,5-Dihydro-4-oxo-5-imidazolepropanoate hydro-lyase (R02914)
   C03680 <-> C00001 + C00785  (cytoplasm)
   Genes: hutU [BSU39360]

1149. L-Histidinol-phosphate phosphohydrolase (R03013)
   C00001 + C01100 -> C00009 + C00080 + C00860  (cytoplasm)
   Genes: hisK [BSU29620]

1150. 4-Nitrophenyl phosphate phosphohydrolase (R03024)
   C00001 + C03360 -> C00009 + C00080 + C00870  (cytoplasm)
   Genes: phoB [BSU05740]

1151. (S)-3-Hydroxybutanoyl-CoA hydro-lyase (R03026)
   C01144 <-> C00001 + C00877  (cytoplasm)
   Genes: fadB [BSU28540] or pksH [BSU17160] or yhaR [BSU09880] or pksI [BSU17170]

1152. Indole-3-acetamide amidohydrolase (R03096)
   C00001 + C02693 -> C00014 + C00954  (cytoplasm)
   Genes: mtnU [BSU13570]

1153. 4-Guanidinobutanamide amidohydrolase (R03180)
   C00001 + C03078 -> C00014 + C01035  (cytoplasm)
   Genes: mtnU [BSU13570]

1154. Protoporphyrinogen-IX:oxygen oxidoreductase (R03222)
   3 C00007 + 2 C01079 <-> 6 C00001 + 2 C02191  (cytoplasm)
   Genes: hemY [BSU10140]

1155. Nicotinate D-ribonucleotide phosphohydrolase (R03346)
   C00001 + C01185 -> C00009 + C00080 + C05841  (cytoplasm)
   Genes: yfkN [BSU07840] or pynN [BSU07330]

1156. myo-Inositol-hexakisphosphate 3-phosphohydrolase (R03371)
   C00001 + C01204 -> C00009 + C00080 + C04563  (cytoplasm)
   Genes: phyC [BSU19800]

1157. beta-D-Galactosyl-1,4-beta-D-glucosylceramide (R03492)
   C00001 + C06135 <-> C01132 + C01290  (cytoplasm)
   Genes: lytD [BSU35780]

1158. glutamyl-tRNA(Gln) amidotransferase (R03905)
   C00001 + C00064 + C00002 + C06112 -> C00009 + C00025 + C00008 + C02282  (cytoplasm)
   Genes: gatC [BSU06670] and gatA [BSU06680] and gatB [BSU06690]

1159. N2-Acetyl-L-ornithine:2-oxoglutarate aminotransferase (R02283)
   C00026 + C00437 <-> C00025 + C01250  (cytoplasm)
   Genes: argD [BSU11220]

1160. N-Formimino-L-glutamate formiminohydrolase (R02285)
   C00025 + C00488 -> C00001 + C00439  (cytoplasm)
   Genes: hutG [BSU39380]

1161. 2-Isopropylmalate hydro-lyase (R03968)
   C02504 <-> C00001 + C02631  (cytoplasm)
   Genes: leuC [BSU28260] or leuD [BSU28250]

1162. 3-Isopropylmalate hydro-lyase (R04001)
   C04411 <-> C00001 + C02631  (cytoplasm)
   Genes: leuD [BSU28250] and leuC [BSU28260]

1163. (5-Glutamyl)-peptide:amino-acid 5-glutamyltransferase (R03970)
   C00025 + C02512 <-> C00001 + C05711  (cytoplasm)
   Genes: ggt [BSU18410]

1164. (S)-3-Hydroxydodecanoyl-CoA hydro-lyase (R04170)
   C05262 <-> C00001 + C03221  (cytoplasm)
   Genes: fadB [BSU28540] or pksH [BSU17160] or yhaR [BSU09880] or pksI [BSU17170]

1165. Asp-tRNA(Asn):L-glutamine amido-ligase (ADP-forming) (R04212)
   C00001 + C00064 + C00002 + C06113 -> C00009 + C00025 + C00008 + C03402  (cytoplasm)
   Genes: gatC [BSU06670] and gatA [BSU06680] and gatB [BSU06690]

1166. 5-Amino-2-oxopentanoate:2-oxoglutarate aminotransferase (R03243)
   C00026 + C01100 <-> C00025 + C01267  (cytoplasm)
   Genes: hisC [BSU22620]

1167. L-Glutamate:tRNA(Gln) ligase (AMP-forming) (R03651)
   C00025 + C00002 + C01640 -> C00013 + C00020 + C06112  (cytoplasm)
   Genes: gltX [BSU00920]

1168. Acetyl-L,L-diaminopimelate aminotransferase (R04467)
   C00025 + C05539 -> C00026 + C04390  (cytoplasm)
   Genes: dapX [BSU14000] or yugH [BSU31400]

1169. L-Isoleucine:2-oxoglutarate aminotransferase (R02199)
   C00026 + C00407 -> C00025 + C00671  (cytoplasm)
   Genes: ilvE [BSU02390] or ilvK [BSU38550]

1170. L-erythro-4-Hydroxyglutamate:2-oxoglutarate aminotransferase (R05052)
   C00026 + C05947 <-> C00025 + C05946  (cytoplasm)
   Genes: bacF [BSU37690] or aspB [BSU22370]

1171. D-Aspartate:2-oxoglutarate aminotransferase (R05053)
   C05946 + C00402 <-> C00036 + C05947  (cytoplasm)
   Genes: dat [BSU09670]

1172. O-Phospho-4-hydroxy-L-threonine:2-oxoglutarate aminotransferase (R05085)
   C00026 + C06055 <-> C00025 + C06054  (cytoplasm)
   Genes: serC [BSU10020]

1173. L-Glutamate:tRNA(Glu) ligase (AMP-forming) (R05578)
   C00025 + C00002 + C01641 -> C00013 + C00020 + C02987  (cytoplasm)
   Genes: gltX [BSU00920]

1174. 2-keto-4-methylthiobutyrate transamination (R07396)
   C00025 + C01180 <-> C00026 + C00073  (cytoplasm)
   Genes: mtnE [BSU13580]

1175. 5-Methyltetrahydrofolate:L-homocysteine S-methyltransferase (R00946)
   C00155 + C00440 <-> C00073 + C00101  (cytoplasm)
   Genes: metE [BSU13180] or (yxjH [BSU38950] and yxjG [BSU38960])

1176. L-Methionine:tRNAMet ligase (AMP-forming) (R03659)
   C00002 + C00073 + C01647 -> C00013 + C00020 + C02430  (cytoplasm)
   Genes: metS [BSU00380]

1177. L-methionine R-oxide reductase (trdrd) (rxn09940)
   C00342 + cpd11576 <-> C00001 + C00073 + C00343  (cytoplasm)
   Genes: msrB [BSU21680]

1178. (S)-3-Hydroxyisobutyryl-CoA hydro-lyase (R04224)
   C00001 + C03460 <-> C06000  (cytoplasm)
   Genes: fadB [BSU28540] or pksH [BSU17160] or yhaR [BSU09880] or pksI [BSU17170]

1179. (2S,3R)-3-Hydroxybutane-1,2,3-tricarboxylate hydro-lyase (R04425)
   C04593 <-> C00001 + C04225  (cytoplasm)
   Genes: citB [BSU18000]

1180. (3R)-3-Hydroxybutanoyl-[acyl-carrier-protein] hydro-lyase (R04428)
   C04618 <-> C00001 + C04246  (cytoplasm)
   Genes: fabZ [BSU36370]

1181. (3R)-3-Hydroxybutanoyl-[acyl-carrier-protein] hydro-lyase (R04535)
   C04619 <-> C00001 + C05754  (cytoplasm)
   Genes: fabZ [BSU36370]

1182. (3R)-3-Hydroxybutanoyl-[acyl-carrier-protein] hydro-lyase (R04537)
   C04620 <-> C00001 + C05751  (cytoplasm)
   Genes: fabZ [BSU36370]

1183. (3R)-3-Hydroxypalmitoyl-[acyl-carrier-protein] hydro-lyase (R04544)
   C04633 <-> C00001 + C05763  (cytoplasm)
   Genes: fabZ [BSU36370]

1184. (3R)-3-Hydroxypalmitoyl-[acyl-carrier-protein] hydro-lyase (R04568)
   C04688 <-> C00001 + C05760  (cytoplasm)
   Genes: fabZ [BSU36370]

1185. 2-Amino-4-hydroxy-6-(erythro-1,2,3-trihydroxypropyl) (R04620)
   3 C00001 + C04895 -> 3 C00009 + 3 C00080 + C04874  (cytoplasm)
   Genes: phoB [BSU05740] or phoA [BSU09410]

1186. 2-Amino-4-hydroxy-6-(D-erythro-1,2,3-trihydroxypropyl)-7,8- (R03504)
   C04874 <-> C00266 + C01300  (cytoplasm)
   Genes: folB [BSU00780]

1187. ATP:2-amino-4-hydroxy-6-hydroxymethyl-7,8-dihydropteridine (R03503)
   C00002 + C01300 -> C00020 + C04807  (cytoplasm)
   Genes: folK [BSU00790]

1188. 2-Amino-4-hydroxy-6-hydroxymethyl-7,8-dihydropteridine- (R03067)
   C00568 + C04807 -> C00013 + C00921  (cytoplasm)
   Genes: folP [BSU00770]

1189. (S)-3-Hydroxyhexadecanoyl-CoA hydro-lyase (R04738)
   C05258 <-> C00001 + C05272  (cytoplasm)
   Genes: fadB [BSU28540] or pksH [BSU17160] or yhaR [BSU09880] or pksI [BSU17170]

1190. (S)-3-Hydroxytetradecanoyl-CoA hydro-lyase (R04740)
   C05260 <-> C00001 + C05273  (cytoplasm)
   Genes: fadB [BSU28540] or pksH [BSU17160] or yhaR [BSU09880] or pksI [BSU17170]

1191. (S)-Hydroxydecanoyl-CoA hydro-lyase (R04744)
   C05264 <-> C00001 + C05275  (cytoplasm)
   Genes: fadB [BSU28540] or pksH [BSU17160] or yhaR [BSU09880] or pksI [BSU17170]

1192. (S)-Hydroxyoctanoyl-CoA hydro-lyase (R04746)
   C05266 <-> C00001 + C05276  (cytoplasm)
   Genes: fadB [BSU28540] or pksH [BSU17160] or yhaR [BSU09880] or pksI [BSU17170]

1193. (S)-Hydroxyhexanoyl-CoA hydro-lyase (R04749)
   C05268 <-> C00001 + C05271  (cytoplasm)
   Genes: fadB [BSU28540] or pksH [BSU17160] or yhaR [BSU09880] or pksI [BSU17170]

1194. rxn12003 (R04951)
   C00001 + C05729 -> C00037 + C05726  (cytoplasm)
   Genes: pepA [BSU32050]

1195. L-amino acid ligase (gly-gln) (rxn09925)
   C00064 + C00002 + C00037 -> C00009 + C00080 + C00008 + cpd11580  (cytoplasm)

1196. glycine reversible transport via sodium symport (rxn10537)
   C00037 [extracellular] + C01330 [extracellular] <-> C00037 [cytoplasm] + C01330 [cytoplasm]
   Genes: yflA [BSU07750]

1197. Na+ Glutamine symporter (rxn05216)
   C00064 [extracellular] + C01330 [extracellular] <-> C00064 [cytoplasm] + C01330 [cytoplasm]
   Genes: glnT [BSU02420]

1198. Na+:proline symport (rxn05221)
   C00148 [extracellular] + C01330 [extracellular] <-> C00148 [cytoplasm] + C01330 [cytoplasm]
   Genes: opuE [BSU06660] or putP [BSU03220]

1199. L-Proline:tRNA(Pro) ligase (AMP-forming) (R03661)
   C00002 + C00148 + C01649 -> C00013 + C00020 + C02702  (cytoplasm)
   Genes: proS [BSU16570]

1200. GLUt4i (rxn05298)
   C00025 [extracellular] + C01330 [extracellular] <-> C00025 [cytoplasm] + C01330 [cytoplasm]
   Genes: tcyP [BSU09130] or gltT [BSU10220]

1201. (5-Glutamyl)-peptide:amino-acid 5-glutamyltransferase (rxn02727), EC 2.3.2.2, 3.4.19.14
   C00001 + C02166 <-> C00025 + C05951  (cytoplasm)
   Genes: ggt [BSU18410]

1202. sodium transport out via ABC system (rxn05622), EC 3.6.3.7, 7.2.2.1, 7.2.2.3
   C00001 [cytoplasm] + C00002 [cytoplasm] + C01330 [cytoplasm] -> C01330 [extracellular] + C00009 [cytoplasm] + C00080 [cytoplasm] + C00008 [cytoplasm]
   Genes: natA [BSU02750] and natB [BSU02760]

1203. (3R)-3-Hydroxybutanoyl-[acyl-carrier-protein] hydro-lyase (R04954)
   C05747 <-> C00001 + C05748  (cytoplasm)
   Genes: fabZ [BSU36370]

1204. (3R)-3-Hydroxybutanoyl-[acyl-carrier-protein] hydro-lyase (R04965)
   C05757 <-> C00001 + C05758  (cytoplasm)
   Genes: fabZ [BSU36370]

1205. Arbutin 6-phosphate glucohydrolase (R05133)
   C00001 + C06187 -> C01172 + C00530  (cytoplasm)
   Genes: licH [BSU38560] or bglA [BSU40110]

1206. Salicin 6-phosphate glucohydrolase (R05134)
   C00001 + C06188 -> C01172 + C02323  (cytoplasm)
   Genes: licH [BSU38560] or bglA [BSU40110]

1207. 2',3'-Cyclic GMP 3'-nucleotidohydrolase (R05135)
   C00001 + C06194 -> C06193  (cytoplasm)
   Genes: yfkN [BSU07840]

1208. AMID5 (R05551)
   C00001 + C01659 -> C00014 + C00511  (cytoplasm)
   Genes: mtnU [BSU13570]

1209. Acylamide aminohydrolase (R05590)
   C00001 + C09815 -> C00014 + C00180  (cytoplasm)
   Genes: mtnU [BSU13570]

1210. (R)-2-phospho-3-sulfolactate phosphohydrolase (R05789)
   C00001 + C11536 -> C00009 + C00080 + C11537  (cytoplasm)
   Genes: slpH [BSU10940]

1211. D-alanine:oxygen oxidoreductase (deaminating) (R05861)
   C00001 + C00007 + C00133 -> C00014 + C00027 + C00022  (cytoplasm)
   Genes: thiO [BSU11670]

1212. D-Mannitol:NAD+ 2-oxidoreductase (R01811)
   C00270 <-> C00022 + C00645  (cytoplasm)

1213. L-Aspartate-4-semialdehyde hydro-lyase (adding pyruvate and (R02292)
   C00022 + C00441 -> 2 C00001 + C00080 + C03340  (cytoplasm)
   Genes: dapA [BSU16770]

1214. Penicillin hydrolase (R06363)
   C00001 + C00395 -> C00080 + C06567  (cytoplasm)
   Genes: penP [BSU18800] or ybxI [BSU02090] or amiE [BSU01670]

1215. 5-Hydroxyisourate amidohydrolase (R06601)
   C00001 + C11821 <-> C12248  (cytoplasm)
   Genes: pucM [BSU32460]

1216. (1R,2S)-naphthalene 1,2-oxide hydrolase (R07013)
   C00001 + C14786 <-> C06205  (cytoplasm)
   Genes: ephM [BSU08590]

1217. (1S,2R)-naphthalene 1,2-oxide hydrolase (R07014)
   C00001 + C14787 <-> C06205  (cytoplasm)
   Genes: ephM [BSU08590]

1218. 1-nitronaphthalene-5,6-oxide hydrolase (R07027)
   C00001 + C14800 <-> C14801  (cytoplasm)
   Genes: ephM [BSU08590]

1219. benzo[a]pyrene-7,8-oxide hydrolase (R07082)
   C00001 + C14850 <-> C14852  (cytoplasm)
   Genes: ephM [BSU08590]

1220. pyrimidine phosphatase (R07280)
   C00001 + C04454 -> C00009 + C00080 + C04732  (cytoplasm)

1221. 2-hydroxy-3-keto-5-methylthiopentenyl-1-phosphate phophatase (R07394)
   C00001 + C15651 -> C00009 + C00080 + C15606  (cytoplasm)
   Genes: mtnX [BSU13600]

1222. 1,2-dihydroxy-5-(methylthio)pent-1-en-3-one:oxygen oxidoreductase (R07364)
   C00007 + C15606 -> C00080 + C00058 + C01180  (cytoplasm)
   Genes: mtnD [BSU13620]

1223. D-Ala-D-Ala dipeptidase (R07651)
   C00001 + C00993 <-> 2 C00133  (cytoplasm)
   Genes: dppA [BSU12920]

1224. palmitoyl-lipoteichoic acid synthesis (n=24), unlinked, D-alanine substituted (rxn10316)
   24 C00002 + 24 C00133 + cpd15746 -> 24 C00013 + 24 C00020 + cpd15773  (cytoplasm)
   Genes: tagV [BSU35520]

1225. myristoyl-lipoteichoic acid synthesis (n=24), unlinked, D-alanine substituted (rxn10317)
   24 C00002 + 24 C00133 + cpd15747 -> 24 C00013 + 2 C00080 + 24 C00020 + cpd15774  (cytoplasm)
   Genes: tagV [BSU35520]

1226. stearoyl-lipoteichoic acid synthesis (n=24), unlinked, D-alanine substituted (rxn10318)
   24 C00002 + 24 C00133 + cpd15748 -> 24 C00013 + 24 C00020 + cpd15775  (cytoplasm)
   Genes: tagV [BSU35520]

1227. isoheptadecanoyl-lipoteichoic acid synthesis (n=24), unlinked, D-alanine substituted (rxn10319)
   24 C00002 + 24 C00133 + cpd15749 -> 24 C00013 + 24 C00020 + cpd15776  (cytoplasm)
   Genes: tagV [BSU35520]

1228. anteisoheptadecanoyl-lipoteichoic acid synthesis (n=24), unlinked, D-alanine substituted (rxn10320)
   24 C00002 + 24 C00133 + cpd15750 -> 24 C00013 + 24 C00020 + cpd15777  (cytoplasm)
   Genes: tagV [BSU35520]

1229. isotetradecanoyl-lipoteichoic acid synthesis (n=24), unlinked, D-alanine substituted (rxn10321)
   24 C00002 + 24 C00133 + cpd15751 -> 24 C00013 + 24 C00020 + cpd15778  (cytoplasm)
   Genes: tagV [BSU35520]

1230. isopentadecanoyl-lipoteichoic acid synthesis (n=24), unlinked, D-alanine substituted (rxn10322)
   24 C00002 + 24 C00133 + cpd15752 -> 24 C00013 + 24 C00020 + cpd15779  (cytoplasm)
   Genes: tagV [BSU35520]

1231. isohexadecanoyl-lipoteichoic acid synthesis (n=24), unlinked, D-alanine substituted (rxn10324)
   24 C00002 + 24 C00133 + cpd15754 -> 24 C00013 + 24 C00020 + cpd15781  (cytoplasm)
   Genes: tagV [BSU35520]

1232. S-(5-deoxy-D-ribos-5-yl)-L-homocysteine homocysteine-lyase (rxn00955), EC 4.4.1.21
   C00001 + C03539 <-> C00155 + C00121  (cytoplasm)

1233. ATP:D-ribose 5-phosphotransferase (R01051)
   C00002 + C00121 -> C00008 + C00117  (cytoplasm)
   Genes: rbsK [BSU35920]

1234. D-ribose transport out via ABC system (rxn05644), EC 3.A.1.2.-
   C00001 [cytoplasm] + C00002 [cytoplasm] + C00121 [cytoplasm] -> C00121 [extracellular] + C00009 [cytoplasm] + C00080 [cytoplasm] + C00008 [cytoplasm]
   Genes: rbsD [BSU35930] and rbsA [BSU35940] and rbsC [BSU35950] and rbsB [BSU35960]

1235. D-Ribose ABC transport (rxn05160), EC 3.6.3.17
   C00121 [extracellular] + C00001 [cytoplasm] + C00002 [cytoplasm] -> C00009 [cytoplasm] + C00080 [cytoplasm] + C00008 [cytoplasm] + C00121 [cytoplasm]
   Genes: (rbsD [BSU35930] and rbsA [BSU35940] and rbsC [BSU35950] and rbsB [BSU35960]) or (nupN [BSU31540] and nupO [BSU31550] and nupP [BSU31560] and nupQ [BSU31570]) or (msmE [BSU30270] and msmF [BSU30280] and msmG [BSU30290]) or (frlP [BSU32550] and frlM [BSU32580] and frlN [BSU32590] and frlO [BSU32600])

1236. S-(5-deoxy-D-ribos-5-yl)-L-homocysteine homocysteine-lyase[(4S)-4,5-dihydroxypentan-2,3-dione-forming] (R01291)
   C03539 <-> C00155 + C11838  (cytoplasm)
   Genes: luxS [BSU30670]

1237. 5-Methyltetrahydropteroyltri-L-glutamate:L-homocysteine (R04405)
   C00155 + C04489 -> C00073 + C04144  (cytoplasm)
   Genes: metE [BSU13180]

1238. D-Glucose-ABC transport (rxn05147), EC 7.5.2.-
   C00267 [extracellular] + C00001 [cytoplasm] + C00002 [cytoplasm] -> C00009 [cytoplasm] + C00080 [cytoplasm] + C00267 [cytoplasm] + C00008 [cytoplasm]
   Genes: (nupN [BSU31540] and nupO [BSU31550] and nupP [BSU31560] and nupQ [BSU31570]) or (msmE [BSU30270] and msmF [BSU30280] and msmG [BSU30290]) or (frlP [BSU32550] and frlM [BSU32580] and frlN [BSU32590] and frlO [BSU32600])

1239. Heme-ABC transport (rxn05148)
   C00032 [extracellular] + C00001 [cytoplasm] + C00002 [cytoplasm] -> C00009 [cytoplasm] + C00080 [cytoplasm] + C00008 [cytoplasm] + C00032 [cytoplasm]
   Genes: fecF [BSU07490] and fecE [BSU07500] and fecD [BSU07510] and fecC [BSU07520]

1240. Heme C synthase (rxn10001)
   C00032 + 2 C00097 <-> C15817  (cytoplasm)

1241. Manganese-ABC transport (rxn05149), EC 3.6.3.35, 3.A.1.15.-, 7.2.2.c
   C00034 [extracellular] + C00001 [cytoplasm] + C00002 [cytoplasm] -> C00009 [cytoplasm] + C00080 [cytoplasm] + C00008 [cytoplasm] + C00034 [cytoplasm]
   Genes: mntD [BSU30740] and mntC [BSU30750] and mntB [BSU30760] and mntA [BSU30770]

1242. Zinc-ABC transport (rxn05150), EC 3.A.1.15.-, 7.2.2.s
   C00038 [extracellular] + C00001 [cytoplasm] + C00002 [cytoplasm] -> C00009 [cytoplasm] + C00080 [cytoplasm] + C00008 [cytoplasm] + C00038 [cytoplasm]
   Genes: (znuA [BSU02850] and znuC [BSU02860] and znuB [BSU02870]) or cadA [BSU33490] or pfeT [BSU13850]

1243. L-Glutamine-ABC transport (rxn05155), EC 3.6.3.21, 7.4.2.1
   C00064 [extracellular] + C00001 [cytoplasm] + C00002 [cytoplasm] -> C00009 [cytoplasm] + C00080 [cytoplasm] + C00064 [cytoplasm] + C00008 [cytoplasm]
   Genes: glnQ [BSU27430] and glnH [BSU27440] and glnM [BSU27450] and glnP [BSU27460]

1244. Choline-ABC transport (rxn05159)
   C00114 [extracellular] + C00001 [cytoplasm] + C00002 [cytoplasm] -> C00009 [cytoplasm] + C00080 [cytoplasm] + C00008 [cytoplasm] + C00114 [cytoplasm]
   Genes: (opuBD [BSU33700] and opuBC [BSU33710] and opuBB [BSU33720] and opuBA [BSU33730]) or (opuCD [BSU33800] and opuCC [BSU33810] and opuCB [BSU33820] and opuCA [BSU33830])

1245. choline dehydrogenase (FAD-dependent) (rxn10062), EC 1.1.99.1
   C00016 + C00114 <-> C01352 + C00576  (cytoplasm)
   Genes: gbsB [BSU31050]

1246. 3-Methylbutanoyl-CoA:(acceptor) 2,3-oxidoreductase (R04095)
   C00016 + C02939 <-> C01352 + C03069  (cytoplasm)
   Genes: ldeJ [BSU18260]

1247. 3-Methylcrotonoyl-CoA:carbon-dioxide ligase (ADP-forming) (R04138)
   C00002 + C00288 + C03069 -> C00009 + C00080 + C00008 + C03231  (cytoplasm)
   Genes: ldeE [BSU18210] and Bsu1823a and ldeHA [BSU18240]

1248. 5,10-methylenetetrahydrofolate,FADH2:dUMP C-methyltransferase (R06613)
   C01352 + C00143 + C00365 <-> C00016 + C00101 + C00364  (cytoplasm)

1249. ATP:dTMP phosphotransferase (R02094)
   C00002 + C00364 -> C00008 + C00363  (cytoplasm)
   Genes: tmk [BSU00280]

1250. D-Galactose ABC transport (rxn05162)
   C00124 [extracellular] + C00001 [cytoplasm] + C00002 [cytoplasm] -> C00009 [cytoplasm] + C00080 [cytoplasm] + C00008 [cytoplasm] + C00124 [cytoplasm]
   Genes: (nupN [BSU31540] and nupO [BSU31550] and nupP [BSU31560] and nupQ [BSU31570]) or (msmE [BSU30270] and msmF [BSU30280] and msmG [BSU30290]) or (frlP [BSU32550] and frlM [BSU32580] and frlN [BSU32590] and frlO [BSU32600])

1251. L-Histidine-ABC transport (rxn05164), EC 3.6.3.21
   C00135 [extracellular] + C00001 [cytoplasm] + C00002 [cytoplasm] -> C00009 [cytoplasm] + C00080 [cytoplasm] + C00008 [cytoplasm] + C00135 [cytoplasm]
   Genes: tcyN [BSU29340] and tcyM [BSU29350] and tcyL [BSU29360] and tcyJ [BSU29380]

1252. L-Histidine ammonia-lyase (R01168)
   C00135 -> C00014 + C00785  (cytoplasm)
   Genes: hutH [BSU39350]

1253. L-Histidine:tRNA(His) ligase (AMP-forming) (R03655)
   C00002 + C00135 + C01643 -> C00013 + C00020 + C02988  (cytoplasm)
   Genes: hisS [BSU27560]

1254. D-Xylose-ABC transport (rxn05167)
   C00181 [extracellular] + C00001 [cytoplasm] + C00002 [cytoplasm] -> C00009 [cytoplasm] + C00080 [cytoplasm] + C00008 [cytoplasm] + C00181 [cytoplasm]
   Genes: (nupN [BSU31540] and nupO [BSU31550] and nupP [BSU31560] and nupQ [BSU31570]) or (msmE [BSU30270] and msmF [BSU30280] and msmG [BSU30290]) or (frlP [BSU32550] and frlM [BSU32580] and frlN [BSU32590] and frlO [BSU32600])

1255. Maltose-ABC transport (rxn05170), EC 3.6.3.18, 3.6.3.19, 3.A.1.1.-
   C00208 [extracellular] + C00001 [cytoplasm] + C00002 [cytoplasm] -> C00009 [cytoplasm] + C00080 [cytoplasm] + C00208 [cytoplasm] + C00008 [cytoplasm]
   Genes: (yesO [BSU06970] and rhgP [BSU06980] and rhgQ [BSU06990]) or lplB [BSU07110]

1256. Taurine-ABC transport (rxn05172), EC 3.6.3.36, 3.A.1.17.-
   C00245 [extracellular] + C00001 [cytoplasm] + C00002 [cytoplasm] -> C00009 [cytoplasm] + C00080 [cytoplasm] + C00008 [cytoplasm] + C00245 [cytoplasm]
   Genes: ssuB [BSU08830] and ssuA [BSU08840] and ssuC [BSU08850]

1257. FMN-dependent monooxygenase (taurine) (rxn05737), EC 1.14.14.5
   C00007 + C01847 + C00245 -> C00001 + C00061 + C11481 + C06735  (cytoplasm)
   Genes: ssuD [BSU08860]

1258. L-Arabinose-ABC transport (rxn05173)
   C00259 [extracellular] + C00001 [cytoplasm] + C00002 [cytoplasm] -> C00009 [cytoplasm] + C00080 [cytoplasm] + C00008 [cytoplasm] + C00259 [cytoplasm]
   Genes: (araQ [BSU28730] and araP [BSU28740] and araN [BSU28750]) or (msmE [BSU30270] and msmF [BSU30280] and msmG [BSU30290]) or (nupN [BSU31540] and nupO [BSU31550] and nupP [BSU31560] and nupQ [BSU31570]) or (frlP [BSU32550] and frlM [BSU32580] and frlN [BSU32590] and frlO [BSU32600])

1259. L-Arabinose ketol-isomerase (R01761)
   C00259 <-> C00508  (cytoplasm)
   Genes: araA [BSU28800]

1260. ATP:L-ribulose 5-phosphotransferase (R02439)
   C00002 + C00508 -> C00008 + C01101  (cytoplasm)
   Genes: araB [BSU28790]

1261. alpha-N-arabinofuranosidase (rxn09988), EC 3.2.1.55
   2 C00001 + C02474 <-> 3 C00259  (cytoplasm)
   Genes: abfA [BSU28720] or abfB [BSU28510]

1262. Nickel-ABC transport (rxn05174), EC 3.6.3.24, 7.2.2.i
   C00291 [extracellular] + C00001 [cytoplasm] + C00002 [cytoplasm] -> C00009 [cytoplasm] + C00080 [cytoplasm] + C00008 [cytoplasm] + C00291 [cytoplasm]
   Genes: tcaB [BSU15650]

1263. Thiamin-ABC transport (rxn05177), EC 7.6.2.p
   C00378 [extracellular] + C00001 [cytoplasm] + C00002 [cytoplasm] -> C00009 [cytoplasm] + C00080 [cytoplasm] + C00008 [cytoplasm] + C00378 [cytoplasm]
   Genes: thiX [BSU13210] and thiW [BSU13220] and thiV [BSU13230] and thiU [BSU13240]

1264. ATP:thiamin pyrophosphotransferase (R00619)
   C00002 + C00378 -> C00068 + C00020  (cytoplasm)
   Genes: thiN [BSU15800]

1265. Carnitine-ABC transport (rxn05180)
   C00487 [extracellular] + C00001 [cytoplasm] + C00002 [cytoplasm] -> C00009 [cytoplasm] + C00080 [cytoplasm] + C00008 [cytoplasm] + C00487 [cytoplasm]
   Genes: opuCD [BSU33800] and opuCC [BSU33810] and opuCB [BSU33820] and opuCA [BSU33830]

1266. Betaine-ABC transport (rxn05181), EC 3.A.1.12.-
   C00719 [extracellular] + C00001 [cytoplasm] + C00002 [cytoplasm] -> C00009 [cytoplasm] + C00080 [cytoplasm] + C00008 [cytoplasm] + C00719 [cytoplasm]
   Genes: opuAA [BSU02980] and opuAB [BSU02990] and opuAC [BSU03000]

1267. D-Methionine-ABC transport (rxn05183), EC 7.4.2.j
   C00855 [extracellular] + C00001 [cytoplasm] + C00002 [cytoplasm] -> C00009 [cytoplasm] + C00080 [cytoplasm] + C00008 [cytoplasm] + C00855 [cytoplasm]
   Genes: (metQ [BSU32730] and metP [BSU32740] and metN [BSU32750]) or (yhcG [BSU09070] and yhcH [BSU09080] and yhcJ [BSU09110]) or (ytrF [BSU30410] and ytrE [BSU30420] and ytrB [BSU30450])

1268. Choline ABC transport (rxn05184)
   C00919 [extracellular] + C00001 [cytoplasm] + C00002 [cytoplasm] -> C00009 [cytoplasm] + C00080 [cytoplasm] + C00008 [cytoplasm] + C00919 [cytoplasm]
   Genes: (opuBD [BSU33700] and opuBC [BSU33710] and opuBB [BSU33720] and opuBA [BSU33730]) or (opuCD [BSU33800] and opuCC [BSU33810] and opuCB [BSU33820] and opuCA [BSU33830])

1269. D-Allose ABC transport (rxn05185), EC 3.6.3.17, 7.5.2.i
   C01487 [extracellular] + C00001 [cytoplasm] + C00002 [cytoplasm] -> C00009 [cytoplasm] + C00080 [cytoplasm] + C00008 [cytoplasm] + C01487 [cytoplasm]

1270. Vitamin ABC transport (rxn05187)
   C05776 [extracellular] + C00001 [cytoplasm] + C00002 [cytoplasm] -> C00009 [cytoplasm] + C00080 [cytoplasm] + C00008 [cytoplasm] + C05776 [cytoplasm]
   Genes: yvrA [BSU33160] and yvrB [BSU33170] and yvrC [BSU33180]

1271. Ferrichrome ABC transport (rxn05188)
   C06228 [extracellular] + C00001 [cytoplasm] + C00002 [cytoplasm] -> C00009 [cytoplasm] + C00080 [cytoplasm] + C00008 [cytoplasm] + C06228 [cytoplasm]
   Genes: fhuC [BSU33290] and fhuG [BSU33300] and fhuB [BSU33310] and fhuD [BSU33320]

1272. Crotono-betaine ABC transport (rxn05192)
   C11458 [extracellular] + C00001 [cytoplasm] + C00002 [cytoplasm] -> C00009 [cytoplasm] + C00080 [cytoplasm] + C00008 [cytoplasm] + C11458 [cytoplasm]
   Genes: opuAA [BSU02980] and opuAB [BSU02990] and opuAC [BSU03000]

1273. Butyro-betaine ABC transport (rxn05193)
   C11459 [extracellular] + C00001 [cytoplasm] + C00002 [cytoplasm] -> C00009 [cytoplasm] + C00080 [cytoplasm] + C00008 [cytoplasm] + C11459 [cytoplasm]
   Genes: opuAA [BSU02980] and opuAB [BSU02990] and opuAC [BSU03000]

1274. 2-(beta-D-Glucosyl)-sn-glycerol ABC transport (rxn05194)
   C11546 [extracellular] + C00001 [cytoplasm] + C00002 [cytoplasm] -> C00009 [cytoplasm] + C00080 [cytoplasm] + C00008 [cytoplasm] + C11546 [cytoplasm]
   Genes: (nupN [BSU31540] and nupO [BSU31550] and nupP [BSU31560] and nupQ [BSU31570]) or (msmE [BSU30270] and msmF [BSU30280] and msmG [BSU30290]) or (frlP [BSU32550] and frlM [BSU32580] and frlN [BSU32590] and frlO [BSU32600])

1275. Fe3+-ABC transport (rxn05195), EC 3.6.3.30, 7.2.2.e
   C14819 [extracellular] + C00001 [cytoplasm] + C00002 [cytoplasm] -> C00009 [cytoplasm] + C00080 [cytoplasm] + C00008 [cytoplasm] + C14819 [cytoplasm]
   Genes: (pbtN [BSU03800] and pbtO [BSU03810] and pbtP [BSU03820] and pbtQ [BSU03830]) or (feuC [BSU01610] and feuB [BSU01620] and feuA [BSU01630])

1276. L-Methionine ABC transport (rxn05219), EC 3.6.3.22
   C00073 [extracellular] + C00001 [cytoplasm] + C00002 [cytoplasm] -> C00009 [cytoplasm] + C00080 [cytoplasm] + C00008 [cytoplasm] + C00073 [cytoplasm]
   Genes: (metQ [BSU32730] and metP [BSU32740] and metN [BSU32750]) or (yhcG [BSU09070] and yhcH [BSU09080] and yhcJ [BSU09110]) or (ytrF [BSU30410] and ytrE [BSU30420] and ytrB [BSU30450])

1277. Biotin ABC transporter (rxn05223)
   C00120 [extracellular] + C00001 [cytoplasm] + C00002 [cytoplasm] -> C00009 [cytoplasm] + C00080 [cytoplasm] + C00008 [cytoplasm] + C00120 [cytoplasm]
   Genes: bioY [BSU10370] or bioYB [BSU32030]

1278. Cysteine uptake (rxn05237), EC 3.6.3.21
   C00097 [extracellular] + C00001 [cytoplasm] + C00002 [cytoplasm] -> C00009 [cytoplasm] + C00080 [cytoplasm] + C00008 [cytoplasm] + C00097 [cytoplasm]
   Genes: yxeO [BSU39480] and yxeN [BSU39490] and yxeM [BSU39500]

1279. rxn05304
   C00491 [extracellular] + C00001 [cytoplasm] + C00002 [cytoplasm] -> C00009 [cytoplasm] + C00080 [cytoplasm] + C00008 [cytoplasm] + C00491 [cytoplasm]
   Genes: yxeO [BSU39480] and yxeN [BSU39490] and yxeM [BSU39500]

1280. H2Ot5 (rxn05319)
   C00001 [cytoplasm] -> C00001 [extracellular]

1281. beta-D-Glucoside glucohydrolase (R00026)
   C00001 + C00185 -> 2 C00221  (extracellular)
   Genes: bglH [BSU39260] or bglC [BSU03410] or gmuD [BSU05840]

1282. arsenobetaine transport in via ABC system (rxn05504)
   cpd11597 [extracellular] + C00001 [cytoplasm] + C00002 [cytoplasm] -> C00009 [cytoplasm] + C00080 [cytoplasm] + C00008 [cytoplasm] + cpd11597 [cytoplasm]
   Genes: opuAA [BSU02980] and opuAB [BSU02990] and opuAC [BSU03000]

1283. butanesulfonate transport via ABC system (rxn05512)
   cpd11596 [extracellular] + C00001 [cytoplasm] + C00002 [cytoplasm] -> C00009 [cytoplasm] + C00080 [cytoplasm] + C00008 [cytoplasm] + cpd11596 [cytoplasm]
   Genes: ssuB [BSU08830] and ssuA [BSU08840] and ssuC [BSU08850]

1284. FMNH2-dependent monooxygenase (butanesulfonate) (rxn08470), EC 1.14.14.5
   C00007 + C01847 + cpd11596 -> C00001 + C00061 + C11481 + C01412  (cytoplasm)
   Genes: ssuD [BSU08860]

1285. Cobalamin uptake in via ABC transport (rxn05515), EC 3.6.3.33
   C00541 [extracellular] + C00001 [cytoplasm] + C00002 [cytoplasm] -> C00009 [cytoplasm] + C00080 [cytoplasm] + C00008 [cytoplasm] + C00541 [cytoplasm]
   Genes: yvrA [BSU33160] and yvrB [BSU33170] and yvrC [BSU33180]

1286. cadmium transport out via ABC system (rxn05516), EC 3.6.3.3, 3.6.3.46, 3.A.3.-.-
   C00001 [cytoplasm] + C00002 [cytoplasm] + C01413 [cytoplasm] -> C01413 [extracellular] + C00009 [cytoplasm] + C00080 [cytoplasm] + C00008 [cytoplasm]
   Genes: pfeT [BSU13850] or cadA [BSU33490]

1287. Copper export via ATPase (rxn05528), EC 3.6.3.-, 3.6.3.4, 3.A.3.-.-
   C00001 [cytoplasm] + C00002 [cytoplasm] + C00070 [cytoplasm] -> C00070 [extracellular] + C00009 [cytoplasm] + C00080 [cytoplasm] + C00008 [cytoplasm]
   Genes: cutJ [BSU03950] or copA [BSU33500]

1288. Dipeptide transport via ABC system (ala-asp) (rxn05533), EC 3.6.3.23, 3.A.1.5.-
   cpd11593 [extracellular] + C00001 [cytoplasm] + C00002 [cytoplasm] -> C00009 [cytoplasm] + C00080 [cytoplasm] + C00008 [cytoplasm] + cpd11593 [cytoplasm]
   Genes: dppB [BSU12930] and dppC [BSU12940] and dppD [BSU12950] and dppE [BSU12960]

1289. Dipeptide transport via ABC system (gly-glu) (rxn05534)
   cpd11592 [extracellular] + C00001 [cytoplasm] + C00002 [cytoplasm] -> C00009 [cytoplasm] + C00080 [cytoplasm] + C00008 [cytoplasm] + cpd11592 [cytoplasm]
   Genes: dppB [BSU12930] and dppC [BSU12940] and dppD [BSU12950] and dppE [BSU12960]

1290. Dipeptide transport via ABC system (gly-met) (rxn05535), EC 3.6.3.23, 3.A.1.5.-
   cpd11591 [extracellular] + C00001 [cytoplasm] + C00002 [cytoplasm] -> C00009 [cytoplasm] + C00080 [cytoplasm] + C00008 [cytoplasm] + cpd11591 [cytoplasm]
   Genes: dppB [BSU12930] and dppC [BSU12940] and dppD [BSU12950] and dppE [BSU12960]

1291. Dipeptide transport via ABC system (met-ala) (rxn05536), EC 3.A.1.5.-
   cpd11590 [extracellular] + C00001 [cytoplasm] + C00002 [cytoplasm] -> C00009 [cytoplasm] + C00080 [cytoplasm] + C00008 [cytoplasm] + cpd11590 [cytoplasm]
   Genes: dppB [BSU12930] and dppC [BSU12940] and dppD [BSU12950] and dppE [BSU12960]

1292. Dipeptide transport via ABC system (gly-asp) (rxn05537), EC 3.6.3.23
   cpd11589 [extracellular] + C00001 [cytoplasm] + C00002 [cytoplasm] -> C00009 [cytoplasm] + C00080 [cytoplasm] + C00008 [cytoplasm] + cpd11589 [cytoplasm]
   Genes: dppB [BSU12930] and dppC [BSU12940] and dppD [BSU12950] and dppE [BSU12960]